One subsystem of The Consensus Genome-Scale Metabolic Model of Yeast (ankueken/concordant_complexes), a genome-scale metabolic model of Saccharomyces cerevisiae S288C: 102 reactions and 24 genes.

1. acetyl-CoA C-acyltransferase (palmitoyl-CoA)
   3-oxooctadecanoyl-CoA + CoA → acetyl-CoA + palmitoyl-CoA  (peroxisome)
   Genes: POT1 [YIL160C]

2. acyl-CoA oxidase (hexadecanoyl-CoA)
   oxygen + palmitoyl-CoA → hexadec-2-enoyl-CoA + hydrogen peroxide  (peroxisome)
   Genes: POX1 [YGL205W]

3. fatty-acid--CoA ligase (hexadecanoate)
   ATP + CoA + palmitate ⇌ AMP + diphosphate + palmitoyl-CoA  (peroxisome)
   Genes: FAA2 [YER015W]

4. acetyl-CoA C-acyltransferase (tetracosanoyl-CoA)
   3-oxohexacosanoyl-CoA + CoA → acetyl-CoA + tetracosanoyl-CoA  (peroxisome)
   Genes: POT1 [YIL160C]

5. acyl-CoA oxidase (tetracosanoyl-CoA)
   oxygen + tetracosanoyl-CoA → hydrogen peroxide + trans-tetracos-2-enoyl-CoA  (peroxisome)
   Genes: POX1 [YGL205W]
   Note: NOTES: MetaNetX ID curated (PR #220)

6. acetyl-CoA C-acyltransferase (myristoyl-CoA)
   3-oxopalmitoyl-CoA + CoA → acetyl-CoA + myristoyl-CoA  (peroxisome)
   Genes: POT1 [YIL160C]

7. acyl-CoA oxidase (tetradecanoyl-CoA)
   myristoyl-CoA + oxygen → hydrogen peroxide + trans-tetradec-2-enoyl-CoA  (peroxisome)
   Genes: POX1 [YGL205W]

8. fatty-acid--CoA ligase (tetradecanoate)
   ATP + CoA + myristate ⇌ AMP + diphosphate + myristoyl-CoA  (peroxisome)
   Genes: FAA2 [YER015W]

9. acetyl-CoA C-acetyltransferase
   2 acetyl-CoA ⇌ acetoacetyl-CoA + CoA  (cytoplasm)
   Genes: ERG10 [YPL028W]

10. acetyl-CoA C-acetyltransferase
   2 acetyl-CoA ⇌ acetoacetyl-CoA + CoA  (mitochondrion)
   Genes: ERG10 [YPL028W]

11. acetyl-CoA C-acyltransferase (lauroyl-CoA)
   3-oxotetradecanoyl-CoA + CoA → acetyl-CoA + lauroyl-CoA  (peroxisome)
   Genes: POT1 [YIL160C]

12. acyl-CoA oxidase (dodecanoyl-CoA)
   lauroyl-CoA + oxygen → hydrogen peroxide + trans-dodec-2-enoyl-CoA  (peroxisome)
   Genes: POX1 [YGL205W]

13. fatty-acid--CoA ligase (dodecanoate)
   ATP + CoA + laurate ⇌ AMP + diphosphate + lauroyl-CoA  (peroxisome)
   Genes: FAA2 [YER015W]

14. acetyl-CoA C-acyltransferase (octanoyl-CoA)
   3-oxodecanoyl-CoA + CoA → acetyl-CoA + octanoyl-CoA  (peroxisome)
   Genes: POT1 [YIL160C]

15. fatty-acid--CoA ligase (octanoate)
   ATP + CoA + octanoate ⇌ AMP + diphosphate + octanoyl-CoA  (peroxisome)
   Genes: FAA2 [YER015W]

16. acyl-CoA oxidase (octanoyl-CoA)
   octanoyl-CoA + oxygen → hydrogen peroxide + trans-oct-2-enoyl-CoA  (peroxisome)
   Genes: POX1 [YGL205W]

17. acetyl-CoA C-acyltransferase (decanoyl-CoA)
   3-oxolauroyl-CoA + CoA → acetyl-CoA + decanoyl-CoA  (peroxisome)
   Genes: POT1 [YIL160C]

18. acyl-CoA oxidase (decanoyl-CoA)
   decanoyl-CoA + oxygen → hydrogen peroxide + trans-dec-2-enoyl-CoA  (peroxisome)
   Genes: POX1 [YGL205W]

19. fatty-acid--CoA ligase (decanoate)
   ATP + CoA + decanoate ⇌ AMP + decanoyl-CoA + diphosphate  (peroxisome)
   Genes: FAA2 [YER015W]

20. acyl-CoA oxidase (hexacosanoyl-CoA)
   hexacosanoyl-CoA + oxygen → hydrogen peroxide + trans-hexacos-2-enoyl-CoA  (peroxisome)
   Genes: POX1 [YGL205W]

21. mitochondrial alcohol dehydrogenase
   acetaldehyde + H+ + NADH → ethanol + NAD  (mitochondrion)
   Genes: ADH4 [YGL256W] or ADH3 [YMR083W]

22. aldehyde dehydrogenase (2-methylbutanol, NAD)
   2-methylbutanal + H+ + NADH → 2-methylbutanol + NAD  (cytoplasm)
   Genes: ADH5 [YBR145W] or SFA1 [YDL168W] or ADH1 [YOL086C]

23. aldehyde dehydrogenase (2-methylbutanol, NAD)
   2-methylbutanal + H+ + NADH → 2-methylbutanol + NAD  (mitochondrion)
   Genes: ADH4 [YGL256W] or ADH3 [YMR083W]

24. aldehyde dehydrogenase (2-phenylethanol, NAD)
   H+ + NADH + phenylacetaldehyde → 2-phenylethanol + NAD  (cytoplasm)
   Genes: ADH5 [YBR145W] or SFA1 [YDL168W] or ADH1 [YOL086C]

25. aldehyde dehydrogenase (2-phenylethanol, NAD)
   H+ + NADH + phenylacetaldehyde → 2-phenylethanol + NAD  (mitochondrion)
   Genes: ADH4 [YGL256W] or ADH3 [YMR083W]

26. aldehyde dehydrogenase (acetylaldehyde, NAD)
   acetaldehyde + H2O + NAD → acetate + 2 H+ + NADH  (mitochondrion)
   Genes: ALD4 [YOR374W]

27. aldehyde dehydrogenase (acetylaldehyde, NADP)
   acetaldehyde + H2O + NADP(+) → acetate + 2 H+ + NADPH  (mitochondrion)
   Genes: ALD5 [YER073W] or ALD4 [YOR374W]

28. aldehyde dehydrogenase (indole-3-acetaldehyde, NAD)
   H2O + indol-3-ylacetaldehyde + NAD → 2 H+ + indole-3-acetate + NADH  (mitochondrion)
   Genes: ALD4 [YOR374W]

29. aldehyde dehydrogenase (indole-3-acetaldehyde, NADP)
   H2O + indol-3-ylacetaldehyde + NADP(+) → 2 H+ + indole-3-acetate + NADPH  (mitochondrion)
   Genes: ALD5 [YER073W] or ALD4 [YOR374W]

30. aldehyde dehydrogenase (isoamyl alcohol, NAD)
   3-methylbutanal + H+ + NADH → isoamylol + NAD  (cytoplasm)
   Genes: ADH5 [YBR145W] or SFA1 [YDL168W] or ADH1 [YOL086C]
   Note: NOTES: MetaNetX ID curated (PR #220)

31. aldehyde dehydrogenase (isoamyl alcohol, NAD)
   3-methylbutanal + H+ + NADH → isoamylol + NAD  (mitochondrion)
   Genes: ADH4 [YGL256W] or ADH3 [YMR083W]
   Note: NOTES: MetaNetX ID curated (PR #220)

32. aldehyde dehydrogenase (isobutyl alcohol, NAD)
   H+ + isobutyraldehyde + NADH → isobutanol + NAD  (cytoplasm)
   Genes: ADH5 [YBR145W] or SFA1 [YDL168W] or ADH1 [YOL086C]

33. aldehyde dehydrogenase (isobutyl alcohol, NAD)
   H+ + isobutyraldehyde + NADH → isobutanol + NAD  (mitochondrion)
   Genes: ADH4 [YGL256W] or ADH3 [YMR083W]

34. aldehyde dehydrogenase (tryptophol, NAD)
   H+ + indol-3-ylacetaldehyde + NADH → NAD + tryptophol  (cytoplasm)
   Genes: ADH5 [YBR145W] or SFA1 [YDL168W] or ADH1 [YOL086C]

35. aldehyde dehydrogenase (tryptophol, NAD)
   H+ + indol-3-ylacetaldehyde + NADH → NAD + tryptophol  (mitochondrion)
   Genes: ADH4 [YGL256W] or ADH3 [YMR083W]

36. Aminobutyraldehyde dehydrogenase
   4-aminobutanal + H2O + NAD → gamma-aminobutyrate + 2 H+ + NADH  (mitochondrion)
   Genes: ALD4 [YOR374W]

37. formaldehyde dehydrogenase
   formaldehyde + glutathione + NAD → H+ + NADH + S-formylglutathione  (cytoplasm)
   Genes: SFA1 [YDL168W]

38. N-formyltyrosine oxidase
   H+ + 2 N-formyl-L-tyrosine + NADPH → N,N'-diformyldityrosine + NADP(+)  (cytoplasm)
   Genes: DIT2 [YDR402C] and DIT1 [YDR403W]
   Note: NOTES: MetaNetX ID curated (PR #220)

39. aldehyde dehydrogenase (acetaldehyde, NADP)
   acetaldehyde + H2O + NADP(+) → acetate + 2 H+ + NADPH  (cytoplasm)
   Genes: ALD6 [YPL061W]

40. aldehyde dehydrogenase (indole-3-acetaldehyde, NADP)
   H2O + indol-3-ylacetaldehyde + NADP(+) → 2 H+ + indole-3-acetate + NADPH  (cytoplasm)
   Genes: ALD6 [YPL061W]

41. phytoceramidase
   cerotic acid + phytosphingosine → ceramide-2 (C26) + H2O  (endoplasmic reticulum)
   Genes: DIT2 [YDR402C]
   Note: NOTES: MetaNetX ID curated (PR #220) | alternative MetaNetX ID MNXR110323 (PR #220) | model.S(611,709) curated (PR #222)

42. fatty-acid--CoA ligase (dodecanoate), ER membrane
   CoA + ATP + laurate ⇌ lauroyl-CoA + AMP + diphosphate  (endoplasmic reticulum membrane)
   Genes: FAA1 [YOR317W]

43. fatty-acid--CoA ligase (tetradecanoate), ER membrane
   CoA + ATP + myristate ⇌ myristoyl-CoA + AMP + diphosphate  (endoplasmic reticulum membrane)
   Genes: FAA4 [YMR246W] or FAA1 [YOR317W]

44. fatty-acid--CoA ligase (hexadecanoate), ER membrane
   CoA + ATP + palmitate ⇌ palmitoyl-CoA + AMP + diphosphate  (endoplasmic reticulum membrane)
   Genes: FAA4 [YMR246W] or FAA1 [YOR317W]

45. fatty-acid--CoA ligase (hexadecenoate), ER membrane
   CoA + ATP + palmitoleate ⇌ palmitoleoyl-CoA(4-) + AMP + diphosphate  (endoplasmic reticulum membrane)
   Genes: FAA4 [YMR246W] or FAA1 [YOR317W]

46. fatty-acid--CoA ligase (octadecanoate), ER membrane
   CoA + ATP + stearate ⇌ stearoyl-CoA + AMP + diphosphate  (endoplasmic reticulum membrane)
   Genes: FAA4 [YMR246W] or FAA1 [YOR317W]

47. fatty-acid--CoA ligase (octadecenoate), ER membrane
   CoA + ATP + oleate ⇌ oleoyl-CoA + AMP + diphosphate  (endoplasmic reticulum membrane)
   Genes: FAA4 [YMR246W] or FAA1 [YOR317W]

48. fatty-acid--CoA ligase (dodecanoate), lipid particle
   CoA + ATP + laurate ⇌ diphosphate + AMP + lauroyl-CoA  (lipid particle)
   Genes: FAA1 [YOR317W]

49. fatty-acid--CoA ligase (tetradecanoate), lipid particle
   CoA + ATP + myristate ⇌ diphosphate + AMP + myristoyl-CoA  (lipid particle)
   Genes: FAA4 [YMR246W] or FAA1 [YOR317W]

50. fatty-acid--CoA ligase (hexadecanoate), lipid particle
   CoA + ATP + palmitate ⇌ diphosphate + AMP + palmitoyl-CoA  (lipid particle)
   Genes: FAA4 [YMR246W] or FAA1 [YOR317W]

51. fatty-acid--CoA ligase (hexadecenoate), lipid particle
   CoA + ATP + palmitoleate ⇌ diphosphate + AMP + palmitoleoyl-CoA(4-)  (lipid particle)
   Genes: FAA4 [YMR246W] or FAA1 [YOR317W]

52. fatty-acid--CoA ligase (octadecanoate), lipid particle
   CoA + ATP + stearate ⇌ diphosphate + AMP + stearoyl-CoA  (lipid particle)
   Genes: FAA4 [YMR246W] or FAA1 [YOR317W]

53. fatty-acid--CoA ligase (octadecenoate), lipid particle
   CoA + ATP + oleate ⇌ diphosphate + AMP + oleoyl-CoA  (lipid particle)
   Genes: FAA4 [YMR246W] or FAA1 [YOR317W]

54. fatty-acid--CoA ligase (hexadecenoate), peroxisome
   ATP + CoA + palmitoleate ⇌ AMP + diphosphate + palmitoleoyl-CoA(4-)  (peroxisome)
   Genes: FAA2 [YER015W]

55. acyl-CoA oxidase (palmitoleoyl-CoA)
   4 H+ + oxygen + palmitoleoyl-CoA(4-) → hydrogen peroxide + trans-2,cis-9-hexadecadienoyl-CoA  (peroxisome)
   Genes: POX1 [YGL205W]
   Note: NOTES: model.S(608,936) curated (PR #222)

56. fatty-acid--CoA ligase (octadecanoate), peroxisome
   ATP + CoA + stearate ⇌ AMP + diphosphate + stearoyl-CoA  (peroxisome)
   Genes: FAA2 [YER015W]

57. acyl-CoA oxidase (octadecanoyl-CoA)
   oxygen + stearoyl-CoA → hydrogen peroxide + trans-octadec-2-enoyl-CoA  (peroxisome)
   Genes: POX1 [YGL205W]

58. fatty-acid--CoA ligase (octadecenoate), peroxisome
   ATP + CoA + oleate ⇌ AMP + diphosphate + oleoyl-CoA  (peroxisome)
   Genes: FAA2 [YER015W]

59. acyl-CoA oxidase (oleoyl-CoA)
   oleoyl-CoA + oxygen → hydrogen peroxide + trans-2,cis-9-octadecadienoyl-CoA  (peroxisome)
   Genes: POX1 [YGL205W]

60. fatty-acid--CoA ligase (arachidate), cell envelope
   ATP + CoA + arachidate ⇌ AMP + diphosphate + icosanoyl-CoA  (cell envelope)
   Genes: FAA3 [YIL009W]

61. fatty-acid--CoA ligase (behenate), cell envelope
   ATP + CoA + behenate ⇌ AMP + diphosphate + docosanoyl-CoA  (cell envelope)
   Genes: FAA3 [YIL009W]

62. fatty-acid--CoA ligase (lignoceric acid), cell envelope
   ATP + CoA + lignoceric acid ⇌ AMP + diphosphate + tetracosanoyl-CoA  (cell envelope)
   Genes: FAA3 [YIL009W]

63. fatty-acid--CoA ligase (cerotic acid), cell envelope
   ATP + CoA + cerotic acid ⇌ AMP + diphosphate + hexacosanoyl-CoA  (cell envelope)
   Genes: FAA3 [YIL009W]

64. acetyl-CoA C-acyltransferase (acetyl-CoA)
   CoA + acetoacetyl-CoA → 2 acetyl-CoA  (peroxisome)
   Genes: POT1 [YIL160C]

65. acetyl-CoA C-acyltransferase (butanoyl-CoA)
   CoA + 3-oxohexanoyl-CoA → acetyl-CoA + butanoyl-CoA  (peroxisome)
   Genes: POT1 [YIL160C]

66. acyl-CoA oxidase (butanoyl-CoA)
   oxygen + butanoyl-CoA → hydrogen peroxide + but-2-enoyl-CoA  (peroxisome)
   Genes: POX1 [YGL205W]
   Note: NOTES: MetaNetX ID curated (PR #220)

67. acetyl-CoA C-acyltransferase (hexanoyl-CoA)
   CoA + 3-oxooctanoyl-CoA → acetyl-CoA + hexanoyl-CoA  (peroxisome)
   Genes: POT1 [YIL160C]

68. acyl-CoA oxidase (hexanoyl-CoA)
   oxygen + hexanoyl-CoA → hydrogen peroxide + trans-hex-2-enoyl-CoA  (peroxisome)
   Genes: POX1 [YGL205W]
   Note: NOTES: MetaNetX ID curated (PR #220)

69. acetyl-CoA C-acyltransferase (stearoyl-CoA)
   CoA + 3-oxoicosanoyl-CoA → acetyl-CoA + stearoyl-CoA  (peroxisome)
   Genes: POT1 [YIL160C]

70. acetyl-CoA C-acyltransferase (icosanoyl-CoA)
   CoA + 3-oxodocosanoyl-CoA → acetyl-CoA + icosanoyl-CoA  (peroxisome)
   Genes: POT1 [YIL160C]

71. acyl-CoA oxidase (icosanoyl-CoA)
   oxygen + icosanoyl-CoA → hydrogen peroxide + trans-icos-2-enoyl-CoA  (peroxisome)
   Genes: POX1 [YGL205W]

72. acetyl-CoA C-acyltransferase (docosanoyl-CoA)
   CoA + 3-oxotetracosanoyl-CoA → acetyl-CoA + docosanoyl-CoA  (peroxisome)
   Genes: POT1 [YIL160C]

73. acyl-CoA oxidase (docosanoyl-CoA)
   oxygen + docosanoyl-CoA → hydrogen peroxide + trans-docos-2-enoyl-CoA  (peroxisome)
   Genes: POX1 [YGL205W]

74. acetyl-CoA C-acyltransferase (cis-tetradec-7-enoyl-CoA)
   CoA + 3-oxo-cis-hexadec-9-enoyl-CoA → acetyl-CoA + cis-tetradec-7-enoyl-CoA  (peroxisome)
   Genes: POT1 [YIL160C]

75. acyl-CoA oxidase (cis-tetradec-7-enoyl-CoA)
   oxygen + cis-tetradec-7-enoyl-CoA → hydrogen peroxide + trans-2,cis-7-tetradecadienoyl-CoA  (peroxisome)
   Genes: POX1 [YGL205W]

76. acetyl-CoA C-acyltransferase (cis-dodec-5-enoyl-CoA)
   CoA + 3-oxo-cis-tetradec-7-enoyl-CoA → acetyl-CoA + cis-dodec-5-enoyl-CoA  (peroxisome)
   Genes: POT1 [YIL160C]

77. acyl-CoA oxidase (cis-dodec-5-enoyl-CoA)
   oxygen + cis-dodec-5-enoyl-CoA → hydrogen peroxide + trans-2,cis-5-dodecadienoyl-CoA  (peroxisome)
   Genes: POX1 [YGL205W]

78. delta3,delta2-enoyl-CoA isomerase (trans-2,cis-5-dodecadienoyl-CoA)
   trans-2,cis-5-dodecadienoyl-CoA → trans-3,cis-5-dodecadienoyl-CoA  (peroxisome)
   Genes: ECI1 [YLR284C]

79. acetyl-CoA C-acyltransferase (cis-dec-3-enoyl-CoA)
   CoA + 3-oxo-cis-dodec-5-enoyl-CoA → acetyl-CoA + cis-dec-3-enoyl-CoA  (peroxisome)
   Genes: POT1 [YIL160C]

80. delta3,delta2-enoyl-CoA isomerase (cis-dec-3-enoyl-CoA)
   cis-dec-3-enoyl-CoA → 4 H+ + trans-dec-2-enoyl-CoA  (peroxisome)
   Genes: ECI1 [YLR284C]
   Note: NOTES: model.S(608,989) curated (PR #222)

81. acetyl-CoA C-acyltransferase (cis-hexadec-7-enoyl-CoA)
   CoA + 3-oxo-cis-octadec-9-enoyl-CoA → acetyl-CoA + cis-hexadec-7-enoyl-CoA  (peroxisome)
   Genes: POT1 [YIL160C]

82. acyl-CoA oxidase (cis-hexadec-7-enoyl-CoA)
   oxygen + cis-hexadec-7-enoyl-CoA → hydrogen peroxide + trans-2,cis-7-hexadecadienoyl-CoA  (peroxisome)
   Genes: POX1 [YGL205W]

83. acetyl-CoA C-acyltransferase (cis-tetradec-5-enoyl-CoA)
   CoA + 3-oxo-cis-hexadec-7-enoyl-CoA → acetyl-CoA + cis-tetradec-5-enoyl-CoA  (peroxisome)
   Genes: POT1 [YIL160C]

84. acyl-CoA oxidase (cis-tetradec-5-enoyl-CoA)
   oxygen + cis-tetradec-5-enoyl-CoA → hydrogen peroxide + trans-2,cis-5-tetradecadienoyl-CoA  (peroxisome)
   Genes: POX1 [YGL205W]

85. delta3,delta2-enoyl-CoA isomerase (trans-2,cis-5-tetradecadienoyl-CoA)
   trans-2,cis-5-tetradecadienoyl-CoA → trans-3,cis-5-tetradecadienoyl-CoA  (peroxisome)
   Genes: ECI1 [YLR284C]

86. acetyl-CoA C-acyltransferase (cis-dodec-3-enoyl-CoA)
   CoA + 3-oxo-cis-tetradec-5-enoyl-CoA → acetyl-CoA + cis-dodec-3-enoyl-CoA  (peroxisome)
   Genes: POT1 [YIL160C]

87. delta3,delta2-enoyl-CoA isomerase (cis-dodec-3-enoyl-CoA)
   cis-dodec-3-enoyl-CoA → 4 H+ + trans-dodec-2-enoyl-CoA  (peroxisome)
   Genes: ECI1 [YLR284C]
   Note: NOTES: model.S(608,992) curated (PR #222)

88. delta3,delta2-enoyl-CoA isomerase (trans-dodec-3-enoyl-CoA)
   trans-dodec-3-enoyl-CoA → 4 H+ + trans-dodec-2-enoyl-CoA  (peroxisome)
   Genes: ECI1 [YLR284C]
   Note: NOTES: model.S(608,991) curated (PR #222)

89. delta3,delta2-enoyl-CoA isomerase (trans-tetradec-3-enoyl-CoA)
   trans-tetradec-3-enoyl-CoA → 4 H+ + trans-tetradec-2-enoyl-CoA  (peroxisome)
   Genes: ECI1 [YLR284C]
   Note: NOTES: model.S(608,994) curated (PR #222)

90. aldehyde dehydrogenase (1-propanol, NAD)
   H+ + NADH + propanal → NAD + propanol  (cytoplasm)
   Genes: ADH5 [YBR145W] or SFA1 [YDL168W] or ADH1 [YOL086C]
   Note: NOTES: added for FA ester pathways (PR #190)

91. aldehyde dehydrogenase (1-propanol, NAD)
   H+ + NADH + propanal → NAD + propanol  (mitochondrion)
   Genes: ADH4 [YGL256W] or ADH3 [YMR083W]
   Note: NOTES: added for FA ester pathways (PR #190)

92. aldehyde dehydrogenase (1-propanol, NADP)
   H+ + NADPH + propanal → NADP(+) + propanol  (cytoplasm)
   Genes: ADH7 [YCR105W] or YPR1 [YDR368W] or ADH6 [YMR318C]
   Note: NOTES: added for FA ester pathways (PR #190)

93. aldehyde dehydrogenase (methionol, NAD)
   H+ + NADH + methional → NAD + methionol  (cytoplasm)
   Genes: ADH5 [YBR145W] or SFA1 [YDL168W] or ADH1 [YOL086C]
   Note: NOTES: added for FA ester pathways (PR #190)

94. aldehyde dehydrogenase (methionol, NAD)
   H+ + NADH + methional → NAD + methionol  (mitochondrion)
   Genes: ADH4 [YGL256W] or ADH3 [YMR083W]
   Note: NOTES: added for FA ester pathways (PR #190)

95. aldehyde dehydrogenase (methionol, NADP)
   H+ + NADPH + methional → NADP(+) + methionol  (cytoplasm)
   Genes: ADH7 [YCR105W] or YPR1 [YDR368W] or ADH6 [YMR318C]
   Note: NOTES: added for FA ester pathways (PR #190)

96. aldehyde dehydrogenase (tyrosol, NAD)
   H+ + NADH + (4-hydroxyphenyl)acetaldehyde → NAD + tyrosol  (cytoplasm)
   Genes: ADH5 [YBR145W] or SFA1 [YDL168W] or ADH1 [YOL086C]
   Note: NOTES: added for FA ester pathways (PR #190)

97. aldehyde dehydrogenase (tyrosol, NAD)
   H+ + NADH + (4-hydroxyphenyl)acetaldehyde → NAD + tyrosol  (mitochondrion)
   Genes: ADH4 [YGL256W] or ADH3 [YMR083W]
   Note: NOTES: added for FA ester pathways (PR #190)

98. aldehyde dehydrogenase (tyrosol, NADP)
   H+ + NADPH + (4-hydroxyphenyl)acetaldehyde → NADP(+) + tyrosol  (cytoplasm)
   Genes: ADH7 [YCR105W] or YPR1 [YDR368W] or ADH6 [YMR318C]
   Note: NOTES: added for FA ester pathways (PR #190)

99. aldehyde dehydrogenase
   H2O + NAD + propanal ⇌ H+ + NADH + propionate  (cytoplasm)
   Genes: ALD2 [YMR170C] or ALD3 [YMR169C] or ALD4 [YOR374W]
   Note: NOTES: added for FA ester pathways (PR #190)

100. short-chain-fatty-acid-CoA ligase (propionate)
   ATP + CoA + propionate ⇌ AMP + diphosphate + propionyl-CoA  (peroxisome)
   Genes: FAA1 [YOR317W] or FAA2 [YER015W] or FAA3 [YIL009W] or FAA4 [YMR246W]
   Note: NOTES: added for FA ester pathways (PR #190)

101. alcohol dehydrogenase (ethanol to acetaldehyde)
   ethanol + NAD → acetaldehyde + H+ + NADH  (cytoplasm)
   Genes: ADH2 [YMR303C]

102. alcohol dehydrogenase, (acetaldehyde to ethanol)
   acetaldehyde + H+ + NADH → ethanol + NAD  (cytoplasm)
   Genes: ADH5 [YBR145W] or ADH1 [YOL086C]

Genes: POT1, ERG10, POX1, ADH2, ADH4, ADH3, ADH5, SFA1, ADH1, ALD6, ALD4, ALD5, FAA2, DIT2, DIT1, FAA1, FAA4, FAA3, ECI1, ADH7, YPR1, ADH6, ALD2, ALD3

Subsystem: Fatty acid degradation